One subsystem of SRR9274875.asm1 (Gibbons-Lab/2021_microbiome_course_data), a genome-scale metabolic model of an organism or community that the file does not name: 7 reactions and 4 genes.
The model file names no subsystems; reactions are grouped by the subsystem or pathway that their identifiers have in BiGG, VMH, KEGG or MetaCyc, so a group may be only a fragment of its pathway.

1. Alkaline phosphatase
   Dihydroxyacetone phosphate + H2O => Dihydroxyacetone + Phosphate  (cytosol)
   Genes: k141_38_39

2. Glycerate kinase
   ATP + (R)-Glycerate => 3-Phospho-D-glycerate + ADP + H+  (cytosol)
   Genes: k141_27_6

3. Glycerophosphodiester phosphodiesterase (Glycerophosphocholine)
   Sn-Glycero-3-phosphocholine + H2O => Choline + Glycerol 3-phosphate + H+  (extracellular space)
   Genes: k141_0_159

4. Glycerophosphodiester phosphodiesterase (Glycerophosphoethanolamine)
   Glycerophosphoglycerol + H2O => Glycerol 3-phosphate + Glycerol + H+  (extracellular space)
   Genes: k141_0_159

5. Glycerophosphodiester phosphodiesterase (Glycerophosphoserine)
   Glycerophosphoserine + H2O => Glycerol 3-phosphate + H+ + L-Serine  (extracellular space)
   Genes: k141_0_159

6. Glycerophosphodiester phosphodiesterase (Glycerophosphoglycerol)
   Glycerophosphoglycerol [extracellular space] + H2O [cytosol] => Glycerol 3-phosphate [cytosol] + Glycerol [cytosol] + H+ [cytosol]
   Genes: k141_0_159

7. NAD diphosphatase, peroxisomal
   H2O + NAD+ <=> AMP + NMN + 2 H+  (cytosol)
   Genes: k141_14_176

Subsystem: Lipid Metabolism